One subsystem of Path2Models BMID000000140716, a genome-scale metabolic model of Synechocystis sp. PCC 6803 substr. PCC-N: 1 reaction and 1 gene.
The model assigns no subsystems; reactions are grouped by the KEGG pathway of their KEGG reaction, so a group may be only a fragment of its pathway. Arrows are two-way because the pipeline did not curate directions.

1. acetyl-CoA:demethylphosphinothricin N-acetyltransferase, EC 2.3.1.-
   H(+) + CoA + N-acetyl demethylphosphinothricin <-> acetyl-CoA(4-) + demethyl-phosphinothricin  (intracellular)
   Genes: SYNPCCN_0478
   KEGG R08871

Subsystem: Phosphonate and phosphinate metabolism